Membrane Lipid Metabolism in Segatella copri DSM 18205
Subsystem of Prevotella copri CB7, DSM 18205 (cgj-tang/MAMBO_MCMC_run), a genome-scale metabolic model of Segatella copri DSM 18205. It holds 4 reactions and 8 genes.
The model file names no subsystems; reactions are grouped by the subsystem or pathway that their identifiers have in BiGG, VMH, KEGG or MetaCyc, so a group may be only a fragment of its pathway.

1. acetyl-CoA carboxylase, EC 6.4.1.2
   Acetyl-CoA + ATP + Bicarbonate => ADP + H+ + Malonyl-CoA + phosphate  (cytosol)
   Genes: 0000000.0.peg.3592 or 0000000.0.peg.92

2. Malonyl-CoA-ACP transacylase, EC 2.3.1.85
   acyl carrier protein + Malonyl-CoA <=> CoA + Malonyl-[acyl-carrier protein]  (cytosol)
   Genes: 0000000.0.peg.1351 or 0000000.0.peg.3692

3. beta-ketoacyl-ACP synthase, EC 2.3.1.41
   Acetyl-ACP + H+ + Malonyl-[acyl-carrier protein] => acyl carrier protein + Acetoacetyl-ACP + CO2  (cytosol)
   Genes: (0000000.0.peg.4401 and 0000000.0.peg.4497) or (0000000.0.peg.4401 and 0000000.0.peg.717) or (0000000.0.peg.4497 and 0000000.0.peg.745) or (0000000.0.peg.717 and 0000000.0.peg.745)

4. Acetyl-CoA ACP transacylase, EC 2.3.1.38
   acyl carrier protein + Acetyl-CoA <=> Acetyl-ACP + CoA  (cytosol)
   Genes: (0000000.0.peg.4401 and 0000000.0.peg.4497) or (0000000.0.peg.4401 and 0000000.0.peg.717) or (0000000.0.peg.4497 and 0000000.0.peg.745) or (0000000.0.peg.717 and 0000000.0.peg.745)